Path2Models BMID000000142570: Pyrimidine metabolism
Organism: Pseudomonas putida (strain DOT-T1E)
47 reactions and 45 genes.
The model assigns no subsystems; reactions are grouped by the KEGG pathway of their KEGG reaction, so a group may be only a fragment of its pathway. Arrows are two-way because the pipeline did not curate directions.

1. ATP:UMP phosphotransferase (MNXR56029_i), EC 2.7.4.14, 2.7.4.22, 2.7.4.25, 2.7.4.4
   UDP + ADP <=> ATP + UMP(2-)  (intracellular)
   Genes: T1E_2567 or T1E_3020

2. UMP:diphosphate phospho-alpha-D-ribosyltransferase (MNXR56037_i), EC 2.4.2.9
   uracil + 5-phosphoribosyl diphosphate <=> diphosphate(3-) + UMP(2-)  (intracellular)
   Genes: T1E_0969 or T1E_1108 or T1E_5563

3. Orotidine-5'-phosphate:diphosphate phospho-alpha-D-ribosyl-transferase (MNXR55810_i), EC 2.4.2.10
   orotate + 5-phosphoribosyl diphosphate <=> diphosphate(3-) + orotidine 5'-phosphate(3-)  (intracellular)
   Genes: T1E_4706

4. orotidine-5'-phosphate carboxy-lyase (UMP-forming) (MNXR3967_i), EC 4.1.1.23
   H(+) + orotidine 5'-phosphate(3-) <=> CO(2) + UMP(2-)  (intracellular)
   Genes: T1E_0584

5. Uridine 5'-monophosphate phosphohydrolase (MNXR3875_i), EC 3.1.3.1, 3.1.3.2, 3.1.3.25, 3.1.3.31, 3.1.3.5, 3.1.4.16
   H2O + UMP(2-) <=> uridine + phosphate  (intracellular)
   Genes: T1E_0271 or T1E_3384 or T1E_4971

6. UDP-glucose glucophosphohydrolase (MNXR39729_i), EC 3.6.1.45, 3.6.1.8, 3.6.1.9
   H2O + UDP-D-glucose(2-) <=> 2 H(+) + UMP(2-) + alpha-D-glucose 1-phosphate(2-)  (intracellular)
   Genes: T1E_3664

7. Uridine triphosphate pyrophosphohydrolase (MNXR3903_i), EC 3.1.3.31, 3.1.4.1, 3.6.1.19, 3.6.1.23, 3.6.1.8, 3.6.1.9
   H(+) + diphosphate(3-) + UMP(2-) <=> UTP (3-) + H2O  (intracellular)
   Genes: T1E_3664 or T1E_0172

8. UTP:RNA uridylyltransferase (MNXR59158_i), EC 2.7.7.48, 2.7.7.52, 2.7.7.6
   diphosphate(3-) + A 3'-phosphopolynucleotide <=> UTP (3-) + A 3'-phosphopolynucleotide  (intracellular)
   Genes: T1E_1935 or T1E_1936 or T1E_3477 or T1E_4012

9. polyribonucleotide:phosphate uridylyltransferase (MNXR59153_i), EC 2.7.7.8
   UDP + A 3'-phosphopolynucleotide <=> A 3'-phosphopolynucleotide + phosphate  (intracellular)
   Genes: T1E_0634

10. CTP:RNA cytidylyltransferase (DNA-directed) (MNXR59157_i), EC 2.7.7.48, 2.7.7.6
   A 3'-phosphopolynucleotide + CTP(3-) <=> diphosphate(3-) + A 3'-phosphopolynucleotide  (intracellular)
   Genes: T1E_1935 or T1E_1936 or T1E_3477 or T1E_4012

11. polyribonucleotide:phosphate cytidylyltransferase (MNXR59155_i), EC 2.7.7.8
   CDP + A 3'-phosphopolynucleotide <=> A 3'-phosphopolynucleotide + phosphate  (intracellular)
   Genes: T1E_0634

12. Deoxycytidine triphosphate:DNA deoxynucleotidyltransferase (DNA-directed) (MNXR14584_i), EC 2.7.7.7
   diphosphate(3-) + DNA <=> dCTP(3-) + DNA  (intracellular)
   Genes: T1E_0735 or T1E_0872 or T1E_1299 or T1E_1956 or T1E_2200 or T1E_4125 or T1E_4710 or T1E_4757 or T1E_4913 or T1E_4957

13. ATP:dCDP phosphotransferase (MNXR55764_i), EC 2.7.4.6
   H(+) + ATP + dCDP <=> dCTP(3-) + ADP  (intracellular)
   Genes: T1E_4173

14. dCTP aminohydrolase (MNXR1475_i), EC 3.5.4.13, 3.5.4.14
   H(+) + H2O + dCTP(3-) <=> NH4(+) + dUTP(3-)  (intracellular)
   Genes: T1E_1841

15. dUTP nucleotidohydrolase (MNXR1816_i), EC 3.6.1.19, 3.6.1.23
   H2O + dUTP(3-) <=> H(+) + diphosphate(3-) + dUMP  (intracellular)
   Genes: T1E_4703 or T1E_0172

16. ATP:dUMP phosphotransferase (MNXR56041_i), EC 2.7.4.14, 2.7.4.22, 2.7.4.25, 2.7.4.4, 2.7.4.9, 2.7.4.-
   dUDP + ADP <=> dUMP + ATP  (intracellular)
   Genes: T1E_1298

17. 5,10-Methylenetetrahydrofolate:dUMP C-methyltransferase (MNXR5095_i), EC 2.1.1.45
   (6R)-5,10-methylenetetrahydrofolate + dUMP <=> dTMP + dihydrofolate(2-)  (intracellular)
   Genes: T1E_4487

18. ATP:dTMP phosphotransferase (MNXR55303_i), EC 2.7.4.12, 2.7.4.9
   dTDP + ADP <=> dTMP + ATP  (intracellular)
   Genes: T1E_1298

19. Thymidylate 5'-phosphohydrolase (MNXR3878_i), EC 3.1.3.35, 3.1.3.5
   H2O + dTMP <=> thymidine + phosphate  (intracellular)
   Genes: T1E_0271 or T1E_3384 or T1E_4971

20. deoxythymidine triphosphate:DNA deoxynucleotidyltransferase (DNA-directed) (MNXR14585_i), EC 2.7.7.7
   diphosphate(3-) + DNA <=> dTTP(3-) + DNA  (intracellular)
   Genes: T1E_0735 or T1E_0872 or T1E_1299 or T1E_1956 or T1E_2200 or T1E_4125 or T1E_4710 or T1E_4757 or T1E_4913 or T1E_4957

21. ATP:dTDP phosphotransferase (MNXR55761_i), EC 2.7.4.6
   H(+) + dTDP + ATP <=> dTTP(3-) + ADP  (intracellular)
   Genes: T1E_4173

22. CTP diphosphohydrolase (diphosphate-forming) (MNXR3899_i), EC 3.6.1.-, 3.6.1.19, 3.6.1.8
   H2O + CTP(3-) <=> H(+) + diphosphate(3-) + CMP  (intracellular)
   Genes: T1E_3664

23. ATP:dUDP phosphotransferase (MNXR55763_i), EC 2.7.4.6
   H(+) + ATP + dUDP <=> dUTP(3-) + ADP  (intracellular)
   Genes: T1E_4173

24. CTP aminohydrolase (MNXR1476_i), EC 3.5.4.13
   H(+) + H2O + CTP(3-) <=> UTP (3-) + NH4(+)  (intracellular)
   Genes: T1E_1841

25. UTP:ammonia ligase (ADP-forming) (MNXR1317_i), EC 6.3.4.2
   2 H(+) + CTP(3-) + ADP + phosphate <=> UTP (3-) + NH4(+) + ATP  (intracellular)
   Genes: T1E_4961

26. Cytosine aminohydrolase (MNXR1306_i), EC 3.5.4.1
   H(+) + H2O + cytosine <=> NH4(+) + uracil  (intracellular)
   Genes: T1E_1033

27. 5-Methylcytosine aminohydrolase (MNXR9867_i), EC 3.5.4.1
   H(+) + H2O + 5-methylcytosine <=> NH4(+) + thymine  (intracellular)
   Genes: T1E_1033

28. ATP:UDP phosphotransferase (MNXR55759_i), EC 2.7.4.6
   H(+) + UDP + ATP <=> UTP (3-) + ADP  (intracellular)
   Genes: T1E_4173

29. UTP:L-glutamine amido-ligase (ADP-forming) (MNXR32700_i), EC 6.3.4.2
   2 H(+) + CTP(3-) + ADP + L-glutamate + phosphate <=> UTP (3-) + H2O + ATP + L-glutamine zwitterion  (intracellular)
   Genes: T1E_4961

30. hydrogen-carbonate:L-glutamine amido-ligase (ADP-forming, carbamate-phosphorylating) (MNXR33037_i), EC 6.3.5.5
   H2O + 2 ATP + L-glutamine zwitterion + bicarbonate <=> 2 H(+) + carbamoyl phosphate(2-) + 2 ADP + L-glutamate + phosphate  (intracellular)
   Genes: T1E_0650 or T1E_0651

31. carbamoyl-phosphate:L-aspartate carbamoyltransferase (MNXR856_i), EC 2.1.3.2
   H(+) + N-carbamoyl-L-aspartate(2-) + phosphate <=> carbamoyl phosphate(2-) + L-aspartate(1-)  (intracellular)
   Genes: T1E_1107

32. (S)-dihydroorotate:fumarate oxidoreductase (MNXR9364_i), EC 1.3.98.1
   orotate + succinate(2-) <=> (S)-dihydroorotate + fumarate(2-)  (intracellular)
   Genes: T1E_3244

33. (S)-dihydroorotate amidohydrolase (MNXR1576_i), EC 3.5.2.3
   H2O + (S)-dihydroorotate <=> H(+) + N-carbamoyl-L-aspartate(2-)  (intracellular)
   Genes: T1E_1106 or T1E_4716

34. (S)-dihydroorotate:quinone oxidoreductase (MNXR59294_i), EC 1.3.5.2
   orotate + a quinol <=> a quinone + (S)-dihydroorotate  (intracellular)
   Genes: T1E_3244

35. (S)-dihydroorotate:NAD+ oxidoreductase (MNXR5700_i), EC 1.3.1.14, 1.3.3.2, 1.3.99.11
   H(+) + NADH(2-) + orotate <=> (S)-dihydroorotate + NAD(+)  (intracellular)
   Genes: T1E_3244

36. 5,6-Dihydrouracil amidohydrolase (MNXR1580_i), EC 3.5.2.2
   H2O + 5,6-dihydrouracil <=> H(+) + N-carbamoyl-beta-alaninate  (intracellular)
   Genes: T1E_3292

37. ATP:CDP phosphotransferase (MNXR55760_i), EC 2.7.4.3, 2.7.4.6
   H(+) + CDP + ATP <=> CTP(3-) + ADP  (intracellular)
   Genes: T1E_4173

38. ATP:CMP phosphotransferase (MNXR55182_i), EC 2.7.4.14, 2.7.4.25, 2.7.4.3
   CDP + ADP <=> ATP + CMP  (intracellular)
   Genes: T1E_3020

39. Cytidine-5'-monophosphate phosphohydrolase (MNXR3877_i), EC 3.1.3.1, 3.1.3.2, 3.1.3.5
   H2O + CMP <=> cytidine + phosphate  (intracellular)
   Genes: T1E_0271 or T1E_3384 or T1E_4971

40. 5,6-Dihydrothymine amidohydrolase (MNXR55230_i), EC 3.5.2.2
   H2O + 5,6-dihydrothymine <=> H(+) + 3-ureido-isobutyrate  (intracellular)
   Genes: T1E_3292

41. 3-hydroxypropionate:NADP+ oxidoreductase (MNXR8993_i), EC 1.1.1.-, 1.1.1.298
   H(+) + 3-oxopropanoate + NADPH <=> NADP(+) + 3-hydroxypropanoate  (intracellular)
   Genes: T1E_3487

42. NADPH:oxidized-thioredoxin oxidoreductase (MNXR5117_i), EC 1.6.4.5, 1.8.1.9
   H(+) + thioredoxin disulfide + NADPH <=> thioredoxin + NADP(+)  (intracellular)
   Genes: T1E_2100

43. 2'-Deoxyuridine 5'-diphosphate:oxidized-thioredoxin 2'-oxidoreductase (MNXR55892_i), EC 1.17.4.1
   thioredoxin + UDP <=> thioredoxin disulfide + H2O + dUDP  (intracellular)
   Genes: T1E_4035 or T1E_4037

44. 2'-Deoxycytidine diphosphate:oxidized-thioredoxin 2'-oxidoreductase (MNXR55890_i), EC 1.17.4.1
   thioredoxin + CDP <=> thioredoxin disulfide + H2O + dCDP  (intracellular)
   Genes: T1E_4035 or T1E_4037

45. ATP:dCMP phosphotransferase (MNXR55188_i), EC 2.7.4.14, 2.7.4.25, 2.7.4.-
   dCDP + ADP <=> dCMP(2-) + ATP  (intracellular)
   Genes: T1E_3020

46. 2'-Deoxycytidine 5'-monophosphate phosphohydrolase (MNXR3876_i), EC 3.1.3.-, 3.1.3.5
   H2O + dCMP(2-) <=> 2'-deoxycytidine + phosphate  (intracellular)
   Genes: T1E_0271 or T1E_3384 or T1E_4971

47. dCDP nucleotidohydrolase (MNXR55753_i), EC 3.6.1.12, 3.6.1.15, 3.6.1.19, 3.6.1.6, 3.6.1.9
   H2O + dCDP <=> H(+) + dCMP(2-) + phosphate  (intracellular)
   Genes: T1E_3020

Genes: T1E_4035, T1E_4037, T1E_2567, T1E_3020, T1E_0650, T1E_0651, T1E_1107, T1E_1106, T1E_4716, T1E_3244, T1E_4706, T1E_0634, T1E_1935, T1E_1936, T1E_3477, T1E_4012, T1E_4173, T1E_1841, T1E_4961, T1E_0969, T1E_1108, T1E_5563, T1E_0271, T1E_3384, T1E_4971, T1E_3292, T1E_1033, T1E_2100, T1E_0735, T1E_0872, T1E_1299, T1E_1956, T1E_2200, T1E_4125, T1E_4710, T1E_4757, T1E_4913, T1E_4957, T1E_4703, T1E_0172, T1E_1298, T1E_4487, T1E_0584, T1E_3664, T1E_3487